Pantothenate and CoA biosynthesis in Ruminococcaceae bacterium D5
Subsystem of 1520815.0 (lanl/friendlyNets), a genome-scale metabolic model of Ruminococcaceae bacterium D5. It holds 15 reactions and 10 genes.
The model file names no subsystems; reactions are grouped by the subsystem or pathway that their identifiers have in BiGG, VMH, KEGG or MetaCyc, so a group may be only a fragment of its pathway.

- PAN + ATP -> ADP + H+ + 4-phosphopantothenate in the cytosol. ATP:pantothenate 4'-phosphotransferase (EC 2.7.1.33), encoded by SFI89616.1 or SFI46705.1.
- CTP + L-Cysteine + 4-phosphopantothenate -> (R)-4'-Phosphopantothenoyl-L-cysteine + PPi + CMP + 2 H+ in the cytosol. (R)-4'-Phosphopantothenate:L-cysteine ligase (EC 6.3.2.5), encoded by SFI89684.1.
- H+ + (R)-4'-Phosphopantothenoyl-L-cysteine -> CO2 + Phosphopantetheine in the cytosol. N-[(R)-4'-Phosphopantothenoyl]-L-cysteine carboxy-lyase (EC 4.1.1.36), encoded by SFI89684.1.
- Phosphopantetheine + ATP -> PPi + Dephospho-CoA in the cytosol. ATP:pantetheine-4'-phosphate adenylyltransferase (EC 2.7.7.3), encoded by SFI69659.1.
- Dephospho-CoA + ATP -> ADP + CoA + H+ in the cytosol. ATP:dephospho-CoA 3'-phosphotransferase (EC 2.7.1.24), encoded by SFJ07225.1.
- ATP + L-Cysteine + 4-phosphopantothenate -> PPi + AMP + 2 H+ + (R)-4'-Phosphopantothenoyl-L-cysteine in the cytosol. (R)-4'-Phosphopantothenate:L-cysteine ligase (EC 6.3.2.5, 6.3.2.51), encoded by SFI89684.1.
- N-Pantothenoylcysteine + ATP -> ADP + H+ + (R)-4'-Phosphopantothenoyl-L-cysteine in the cytosol. ATP:pantothenate 4'-phosphotransferase (EC 2.7.1.33), encoded by SFI89616.1 or SFI46705.1.
- Pantoate + NADP <-> 2-Dehydropantoate + NADPH + H+ in the cytosol. (R)-Pantoate:NADP+ 2-oxidoreductase (EC 1.1.1.169), encoded by SFJ52051.1.
- H2O + 3-Methyl-2-oxobutanoate + 5-10-Methylenetetrahydrofolate <-> Tetrahydrofolate + 2-Dehydropantoate in the cytosol. 5,10-Methylenetetrahydrofolate:3-methyl-2-oxobutanoate hydroxymethyltransferase (EC 2.1.2.11), encoded by SFI75406.1.
- Pantetheine + ATP -> ADP + H+ + Phosphopantetheine in the cytosol. ATP:pantothenate 4'-phosphotransferase (EC 2.7.1.33, 2.7.1.34), encoded by SFI89616.1 or SFI46705.1.
- ALCTT + NADPH + H+ <-> NADP + 2,3-Dihydroxy-isovalerate in the cytosol. 2,3-Dihydroxy-3-methylbutanoate:NADP+ oxidoreductase (isomerizing) (EC 1.1.1.86), encoded by SFJ27335.1.
- 2,3-Dihydroxy-isovalerate -> 3-Methyl-2-oxobutanoate + H2O in the cytosol. 2,3-Dihydroxy-3-methylbutanoate hydro-lyase (EC 4.2.1.9), encoded by SFJ65935.1 or SFJ55059.1.
- CoA + apo-ACP -> Adenosine 3-5-bisphosphate + ACP in the cytosol. CoA:apo-[acyl-carrier-protein] pantetheinephosphotransferase (EC 2.7.8.-, 2.7.8.7), no gene assigned.
- ATP + Pantoate -> ADP + H+ + (2R)-2-hydroxy-3,3-dimethyl-4-(phosphonatooxy)butanoate in the cytosol. ATP:(R)-pantoate 4-phosphotransferase (EC 2.7.1.169), no gene assigned.
- (2R)-2-hydroxy-3,3-dimethyl-4-(phosphonatooxy)butanoate + ATP + beta-Alanine -> PPi + AMP + 2 H+ + 4-phosphopantothenate in the cytosol. (R)-4-phosphopantoate:beta-alanine ligase (AMP-forming) (EC 6.3.2.36), no gene assigned.